Fischerella-sp-NIES-3754 (paromita98/RECONSTRUCTION-OF-GENOME-SCALE-METABOLIC-MODEL): arsenate detoxification I
Organism: an organism or community that the file does not name
3 reactions and 24 genes.

reaction | equation | compartment | EC | gene rule | PMID
ATP phosphohydrolase (protein-secreting) | H2O + ATP -> Phosphate + H+ + ADP | cytosol | 7.1.2.2, 3.6.3.14 | NZ_AP017305_1_3991529_3993037 or NZ_AP017305_1_1589378_1587714 or NZ_AP017305_1_1979844_1978474 or NZ_AP017305_1_2158480_2157734 or NZ_AP017305_1_2527697_2529160 or NZ_AP017305_1_2606310_2605150 or NZ_AP017305_1_3289421_3287631 or NZ_AP017305_1_3666786_3666019 or NZ_AP017305_1_3685748_3687217 or NZ_AP017305_1_459055_457340 or NZ_AP017305_1_4857315_4855636 or NZ_AP017305_1_5140669_5141430 or NZ_AP017305_1_5243425_5241941 or NZ_AP017305_1_5541099_5539606 | -
phosphate-transporting ATPase | H2O [cytosol] + ATP [cytosol] + Phosphate [extracellular space] -> 2 Phosphate [cytosol] + H+ [cytosol] + ADP [cytosol] | several | 7.3.2.1, 3.6.3.27 | NZ_AP017305_1_2158480_2157734 or NZ_AP017305_1_3666786_3666019 or NZ_AP017305_1_4234125_4235132 or NZ_AP017305_1_5140669_5141430 | -
ATP phosphohydrolase (ferric-ion-transporting) | H2O [cytosol] + ATP [cytosol] + fe3 [extracellular space] -> Phosphate [cytosol] + H+ [cytosol] + ADP [cytosol] + fe3 [cytosol] | several | 3.6.3.30, 7.2.2.e | NZ_AP017305_1_1589378_1587714 or NZ_AP017305_1_1762073_1760643 or NZ_AP017305_1_199036_200775 or NZ_AP017305_1_2606310_2605150 or NZ_AP017305_1_269766_270890 or NZ_AP017305_1_312290_314530 or NZ_AP017305_1_4376861_4375764 or NZ_AP017305_1_4498845_4498060 or NZ_AP017305_1_4640603_4641385 or NZ_AP017305_1_4857315_4855636 or NZ_AP017305_1_5016176_5015403 or NZ_AP017305_1_705816_704749 | -